One subsystem of KBase model GCF_000017245.1, a genome-scale metabolic model of Actinobacillus succinogenes 130Z: 16 reactions and 15 genes.
The model file names no subsystems; reactions are grouped by the subsystem or pathway that their identifiers have in BiGG, VMH, KEGG or MetaCyc, so a group may be only a fragment of its pathway.

1. ATP:D-ribulose 5-phosphotransferase, EC 2.7.1.16, 2.7.1.47
   ATP + D-Ribulose <=> ADP + H+ + D-Ribulose5-phosphate  (cytosol)
   Genes: ASUC_RS00700 and ASUC_RS02540
   KEGG R01526

2. D-xylose aldose-ketose-isomerase, EC 5.3.1.5
   Xylose <=> D-Lyxulose  (cytosol)
   Genes: ASUC_RS02580
   KEGG R01432

3. ATP:D-xylulose 5-phosphotransferase, EC 2.7.1.17
   ATP + D-Lyxulose <=> ADP + H+ + D-Xylulose5-phosphate  (cytosol)
   Genes: ASUC_RS02585
   KEGG R01639

4. L-ribulose-5-phosphate 4-epimerase, EC 5.1.3.4
   L-ribulose-5-phosphate <=> D-Xylulose5-phosphate  (cytosol)
   Genes: ASUC_RS01230
   KEGG R05850

5. UTP:alpha-D-glucose-1-phosphate uridylyltransferase, EC 2.7.7.9
   UTP + Glucose-1-phosphate <=> PPi + UDP-glucose  (cytosol)
   Genes: ASUC_RS00280
   KEGG R00289

6. 3-Dehydro-L-gulonate:NADP+ 2-oxidoreductase, EC 1.1.1.130
   NADP + 3-Dehydro-L-gulonate <=> NADPH + H+ + 2,3-Dioxo-L-gulonate  (cytosol)
   Genes: ASUC_RS01395
   KEGG R02639

7. 3-Dehydro-L-gulonate:NAD+ 2-oxidoreductase, EC 1.1.1.130
   NAD + 3-Dehydro-L-gulonate <=> NADH + H+ + 2,3-Dioxo-L-gulonate  (cytosol)
   Genes: ASUC_RS01395
   KEGG R02637

8. D-Galacturonate aldose-ketose-isomerase, EC 5.3.1.12
   D-Galacturonate <=> D-Tagaturonate  (cytosol)
   Genes: ASUC_RS00780
   KEGG R01983

9. D-Altronate:NAD+ 3-oxidoreductase, EC 1.1.1.58
   NAD + D-Altronate <=> NADH + H+ + D-Tagaturonate  (cytosol)
   Genes: ASUC_RS00830
   KEGG R02555

10. D-altronate hydro-lyase (2-dehydro-3-deoxy-D-gluconate-forming), EC 4.2.1.7
   D-Altronate => H2O + 2-keto-3-deoxygluconate  (cytosol)
   Genes: ASUC_RS00825
   KEGG R01540

11. D-Mannonate:NAD+ 5-oxidoreductase, EC 1.1.1.57
   NAD + D-Mannonate <=> NADH + H+ + D-Fructuronate  (cytosol)
   Genes: ASUC_RS01940
   KEGG R02454

12. D-glucuronate aldose-ketose-isomerase, EC 5.3.1.12
   Glucuronate <=> D-Fructuronate  (cytosol)
   Genes: ASUC_RS00780
   KEGG R01482

13. L-Arabitol:NADP+ 1-oxidoreductase, EC 1.1.1.21
   NADP + L-Lyxitol <=> NADPH + H+ + L-Arabinose  (cytosol)
   Genes: ASUC_RS06835
   KEGG R01759

14. L-Arabinose aldose-ketose-isomerase, EC 5.3.1.4
   L-Arabinose <=> L-Ribulose  (cytosol)
   Genes: ASUC_RS02545
   KEGG R01761

15. ATP:L-ribulose 5-phosphotransferase, EC 2.7.1.16
   ATP + L-Ribulose <=> ADP + H+ + L-ribulose-5-phosphate  (cytosol)
   Genes: ASUC_RS00700 and ASUC_RS02540
   KEGG R02439

16. D-mannonate hydro-lyase, EC 4.2.1.8
   D-Mannonate => H2O + 2-keto-3-deoxygluconate  (cytosol)
   Genes: ASUC_RS01935 and ASUC_RS00810
   KEGG R05606

Subsystem: Pentose and glucuronate interconversions